AGORA2 Streptococcus agalactiae CCUG 24810: Valine, leucine, and isoleucine metabolism
Organism: Streptococcus agalactiae CCUG 24810
12 reactions and 6 genes.

reaction | equation | compartment | EC | gene rule | PMID
ACLS: acetolactate synthase | H+ + 2 Pyruvate -> (S)-2-Acetolactate + CO2 | cytosol | 2.2.1.6 | alsS [WP_000140344.1] | -
ACLS_a: pyruvatethiamin diphosphate acetaldehydetransferase | H+ + Pyruvate + Thiamine diphosphate -> CO2 + Hydroxy ethyl Thiamin diphosphate | cytosol | 2.2.1.6 | SAG0052_RS120120 or alsS [WP_000140344.1] | -
HIBD: 3 hydroxyisobutyrate dehydrogenase | 3-hydroxy-2-methylpropanoate + NAD+ -> 2-methyl-3-oxopropanoate + H+ + NADH | cytosol | 1.1.1.31 | SAG0052_RS120260 | -
ILETA: Isoleucine Transaminase | 2-Oxoglutarate + L-isoleucine <-> 3-methyl-2-oxopentanoate + L-glutamate | cytosol | 2.6.1.42 | 1154808.3.1525_18.peg | -
OIVD3: 2-oxoisovalerate dehydrogenase (acylating; 3-methyl-2-oxopentanoate) | 3-methyl-2-oxopentanoate + CoA + NAD+ -> 2-methylbutanoyl-CoA(4-) + CO2 + NADH | cytosol | 1.2.1.25 | - | -
LEUTA: Leucine Transaminase | 2-Oxoglutarate + L-leucine <-> 4-methyl-2-oxopentanoate + L-glutamate | cytosol | 2.6.1.42, 2.6.1.6, 2.6.1.67 | 1154808.3.1525_18.peg | -
OIVD1r: 2-oxoisovalerate dehydrogenase (acylating; 4-methyl-2-oxopentaoate) | 4-methyl-2-oxopentanoate + CoA + NAD+ <-> CO2 + Isovaleryl-CoA + NADH | cytosol | 1.2.1.25 | - | -
VALTA: Valine Transaminase | 2-Oxoglutarate + L-valine <-> 3-methyl-2-oxobutanoate + L-glutamate | cytosol | 2.6.1.42, 2.6.1.6 | 1154808.3.1525_18.peg | -
KARA2: ketol-acid reductoisomerase (2-Acetolactate) | (S)-2-Aceto-2-hydroxybutanoate + H+ + NADPH <-> (R)-2,3-Dihydroxy-3-methylpentanoate + NADP+ | cytosol | 1.1.1.86 | - | -
DHAD2: Dihydroxy-acid dehydratase (2,3-dihydroxy-3-methylpentanoate) | (R)-2,3-Dihydroxy-3-methylpentanoate -> 3-methyl-2-oxopentanoate + H2O | cytosol | 4.2.1.9 | - | -
MACCOAT: 2-Methylacetyl-CoA thiolase | 2-methylacetoacetyl-CoA(4-) + CoA -> Acetyl-CoA + Propanoyl-CoA | cytosol | 2.3.1.16 | SAG0052_RS115200 | -
MMCOAHL: (2R,3S)-2-methylmalyl-CoA hydro-lyase (2-methylfumaryl-CoA-forming) | L-erythro-3-Methylmalyl-CoA <-> H2O + H+ + Mesaconyl-CoA | cytosol | - | WP_000667365.1 | -